One subsystem of 15070 (SBRG/Pseudomonas_putida_GEMs), a genome-scale metabolic model of an organism or community that the file does not name: 74 reactions and 81 genes.
The model file names no subsystems; reactions are grouped by the subsystem or pathway that their identifiers have in BiGG, VMH, KEGG or MetaCyc, so a group may be only a fragment of its pathway.

1. aerobactin reductase
   2 Aerobactin + Flavin adenine dinucleotide reduced → 2 Aerobactin minus Fe3 + Flavin adenine dinucleotide oxidized + 2 Fe2+ + 2 H+  (cytosol)

2. aerobactin secretion to periplasm
   Aerobactin minus Fe3 [cytosol] + H+ [compartment p] → Aerobactin minus Fe3 [compartment p] + H+ [cytosol]

3. iron Fe2 transport out via proton antiport periplasm
   Fe2+ [cytosol] + H+ [compartment p] → Fe2+ [compartment p] + H+ [cytosol]
   Genes: PP_4774

4. ferroxidase, EC 1.16.3.1
   4 Fe2+ + 4 H+ + O2 → 4 Iron (Fe3+) + 2 H2O  (compartment p)
   Genes: PP_5380 or PP_2205 or PP_1082

5. iron III transport via ABC system periplasm to cytoplasm, EC 3.6.3.30
   ATP [cytosol] + Iron (Fe3+) [compartment p] + H2O [cytosol] → ADP [cytosol] + Iron (Fe3+) [cytosol] + H+ [cytosol] + Phosphate [cytosol]
   Genes: (PP_4881 and PP_4882 and PP_1078) or (PP_5196 and PP_5195 and PP_1078)

6. aerobactin reductase
   2 Aerobactin + Reduced FMN → 2 Aerobactin minus Fe3 + 2 Fe2+ + FMN + 2 H+  (cytosol)

7. aerobactin Fe loading reaction spontaneous
   Aerobactin minus Fe3 + Iron (Fe3+) → Aerobactin  (extracellular space)
   Genes: PP_s0001

8. calcium sodium antiporter 11
   Calcium [cytosol] + Sodium [compartment p] ⇌ Calcium [compartment p] + Sodium [cytosol]
   Genes: PP_0928

9. chloride transport out via proton antiport 21 periplasm
   2 Chloride [compartment p] + H+ [cytosol] → 2 Chloride [cytosol] + H+ [compartment p]
   Genes: PP_3959

10. FMNH2 dependent monooxygenase, EC 1.14.14.5
   Reduced FMN + Isethionic acid + O2 → FMN + Glycolaldehyde + H2O + H+ + Sulfite  (cytosol)
   Genes: PP_0238 or PP_2765 or PP_3219

11. FMNH2 dependent monooxygenase methanesulfonate, EC 1.14.14.34, 1.14.14.5, 1.14.14.
   Reduced FMN + Methanesulfonate + O2 → Formaldehyde + FMN + H2O + H+ + Sulfite  (cytosol)
   Genes: PP_0238

12. FMNH2 dependent monooxygenase ethanesulfonate
   Ethanesulfonate + Reduced FMN + O2 → Acetaldehyde + FMN + H2O + H+ + Sulfite  (cytosol)
   Genes: PP_0238

13. FMNH2 dependent monooxygenase butanesulfonate, EC 1.14.14.5
   Butanesulfonate + Reduced FMN + O2 → Butanal + FMN + H2O + H+ + Sulfite  (cytosol)
   Genes: PP_0238

14. FMNH2 dependent monooxygenase sulfoacetate
   Reduced FMN + O2 + Sulfoacetate → FMN + Glyoxylate + H2O + H+ + Sulfite  (cytosol)
   Genes: PP_0238

15. iron transport from ferric dicitrate via ABC system periplasm
   ATP [cytosol] + Fe(III)dicitrate [compartment p] + H2O [cytosol] → ADP [cytosol] + 2 Citrate [cytosol] + Iron (Fe3+) [cytosol] + H+ [cytosol] + Phosphate [cytosol]
   Genes: PP_2417 and PP_2416 and PP_2418

16. ferrichrome transport via ABC system periplasm, EC 3.6.3.34
   ATP [cytosol] + Ferrichrome [compartment p] + H2O [cytosol] → ADP [cytosol] + Ferrichrome [cytosol] + H+ [cytosol] + Phosphate [cytosol]
   Genes: PP_2417 and PP_2416 and PP_2418

17. Ferrichrome reductase
   Flavin adenine dinucleotide reduced + 2 Ferrichrome → Flavin adenine dinucleotide oxidized + 2 Fe2+ + 2 Ferrichrome minus Fe(III) + 2 H+  (cytosol)

18. ferrichrome minus Fe secretion to periplasm
   Ferrichrome minus Fe(III) [cytosol] + H+ [compartment p] → Ferrichrome minus Fe(III) [compartment p] + H+ [cytosol]

19. ferrichrome minus Fe secretion to extracellular
   Ferrichrome minus Fe(III) [compartment p] + H+ [compartment p] → Ferrichrome minus Fe(III) [extracellular space] + H+ [cytosol]

20. ferrichrome Fe III loading reaction spontaneous
   Iron (Fe3+) + Ferrichrome minus Fe(III) → Ferrichrome  (extracellular space)
   Genes: PP_s0001

21. Ferrichrome reductase
   2 Ferrichrome + Reduced FMN → 2 Fe2+ + 2 Ferrichrome minus Fe(III) + FMN + 2 H+  (cytosol)

22. Fe enterobactin transport via ABC system periplasm, EC 3.6.3.34
   ATP [cytosol] + Fe-enterobactin [compartment p] + H2O [cytosol] → ADP [cytosol] + Fe-enterobactin [cytosol] + H+ [cytosol] + Phosphate [cytosol]

23. Fe enterobactin reduction Fe III unloading
   Flavin adenine dinucleotide reduced + 2 Fe-enterobactin → 2 Enterochelin + Flavin adenine dinucleotide oxidized + 2 Fe2+ + 2 H+  (cytosol)

24. Fe enterobactin reduction Fe III unloading
   2 Fe-enterobactin + Reduced FMN → 2 Enterochelin + 2 Fe2+ + FMN + 2 H+  (cytosol)

25. enterochelin transport secretion periplasm
   Enterochelin [compartment p] + H+ [compartment p] → Enterochelin [extracellular space] + H+ [cytosol]

26. enterobactin Fe III binding spontaneous
   Enterochelin + Iron (Fe3+) → Fe-enterobactin  (extracellular space)
   Genes: PP_s0001

27. ferroxamine transport via ABC system periplasm
   ATP [cytosol] + Generic ferrioxamine-Fe-III [compartment p] + H2O [cytosol] → ADP [cytosol] + Generic ferrioxamine-Fe-III [cytosol] + H+ [cytosol] + Phosphate [cytosol]
   Genes: PP_2417 and PP_2416 and PP_2418

28. ferroxamine reductase
   Flavin adenine dinucleotide reduced + 2 Generic ferrioxamine-Fe-III → Flavin adenine dinucleotide oxidized + 2 Fe2+ + 2 Ferroxamine minus Fe(3) + 2 H+  (cytosol)

29. ferroxamine minus Fe3 secretion to periplasm
   Ferroxamine minus Fe(3) [cytosol] + H+ [compartment p] → Ferroxamine minus Fe(3) [compartment p] + H+ [cytosol]

30. ferroxamine minus Fe3 secretion to extracellular
   Ferroxamine minus Fe(3) [compartment p] + H+ [compartment p] → Ferroxamine minus Fe(3) [extracellular space] + H+ [cytosol]

31. ferroxamine Fe3 loading reaction spontaneous
   Iron (Fe3+) + Ferroxamine minus Fe(3) → Generic ferrioxamine-Fe-III  (extracellular space)
   Genes: PP_s0001

32. ferroxamine reductase
   2 Generic ferrioxamine-Fe-III + Reduced FMN → 2 Fe2+ + 2 Ferroxamine minus Fe(3) + FMN + 2 H+  (cytosol)

33. Hydrogen sulfide oxidation
   Hydrogen sulfide + 2 O2 → 2 H+ + Sulfate  (cytosol)
   Genes: PP_s0001

34. mercury Hg2 transport out via proton antiport periplasm
   H+ [compartment p] + Mercury charged 2 [cytosol] → H+ [cytosol] + Mercury charged 2 [compartment p]
   Genes: PP_4774

35. magnesium 2 transport in via diffusion
   Magnesium [compartment p] → Magnesium [cytosol]
   Genes: PP_4471 or PP_1843

36. Magnesium Mg2 ABC transporter ubtake periplasm, EC 3.6.3.2
   ATP [cytosol] + H2O [cytosol] + Magnesium [compartment p] → ADP [cytosol] + H+ [cytosol] + Magnesium [cytosol] + Phosphate [cytosol]
   Genes: PP_2645

37. molybdate transport via ABC system periplasm, EC 3.6.3.29
   ATP [cytosol] + H2O [cytosol] + Molybdate [compartment p] → ADP [cytosol] + H+ [cytosol] + Molybdate [cytosol] + Phosphate [cytosol]
   Genes: PP_3828 and PP_3829 and PP_3830

38. sodium proton antiporter HNA is 15 periplasm
   3 H+ [compartment p] + 2 Sodium [cytosol] → 3 H+ [cytosol] + 2 Sodium [compartment p]
   Genes: PP_4031

39. sodium proton antiporter HNA is 2 periplasm
   2 H+ [compartment p] + Sodium [cytosol] → 2 H+ [cytosol] + Sodium [compartment p]
   Genes: PP_1132 or PP_3958

40. sodium transport out via proton antiport cytoplasm to periplasm
   H+ [compartment p] + Sodium [cytosol] → H+ [cytosol] + Sodium [compartment p]
   Genes: PP_2230 and PP_2229 and PP_2228 and PP_2227 and PP_2226 and PP_2225

41. ammonia reversible transport periplasm
   Ammonium [compartment p] ⇌ Ammonium [cytosol]
   Genes: PP_5233 or PP_2106

42. nitrite transport in via proton symport reversible periplasm
   H+ [compartment p] + Nitrite [compartment p] ⇌ H+ [cytosol] + Nitrite [cytosol]
   Genes: yfdC or PP_2092

43. NO transport diffusion
   Nitric oxide [compartment p] ⇌ Nitric oxide [cytosol]

44. o2 transport via diffusion periplasm
   O2 [compartment p] ⇌ O2 [cytosol]
   Genes: PP_s0001

45. phosphate reversible transport via symport periplasm
   H+ [compartment p] + Phosphate [compartment p] ⇌ H+ [cytosol] + Phosphate [cytosol]
   Genes: PP_1373 or PP_4103

46. phosphate transport via ABC system uptake periplasm, EC 3.6.3.27
   ATP [cytosol] + H2O [cytosol] + Phosphate [compartment p] → ADP [cytosol] + H+ [cytosol] + 2 Phosphate [cytosol]
   Genes: (PP_2658 and PP_2659 and PP_2657 and PP_2656) or (PP_5327 and PP_5326 and PP_5328 and PP_5329)

47. selenatenate transport via ABC system periplasm
   ATP [cytosol] + H2O [cytosol] + Selenate [compartment p] → ADP [cytosol] + H+ [cytosol] + Phosphate [cytosol] + Selenate [cytosol]
   Genes: (PP_0233 and PP_0232 and PP_0231) or (PP_0237 and PP_0240 and PP_0239) or (PP_5168 and PP_5171 and PP_5170 and PP_4305) or (PP_5168 and PP_5171 and PP_5170 and PP_5169)

48. SO2 transport via diffusion periplasm
   Sulfur dioxide [compartment p] ⇌ Sulfur dioxide [cytosol]
   Genes: PP_s0001

49. sulfate transport in via proton symport periplasm to cytoplasm
   H+ [compartment p] + Sulfate [compartment p] → H+ [cytosol] + Sulfate [cytosol]
   Genes: PP_0718 or PP_1407

50. sulfate transport via ABC system periplasm, EC 3.6.3.25
   ATP [cytosol] + H2O [cytosol] + Sulfate [compartment p] → ADP [cytosol] + H+ [cytosol] + Phosphate [cytosol] + Sulfate [cytosol]
   Genes: (PP_5168 and PP_5171 and PP_5170 and PP_5169) or (PP_5168 and PP_5170 and PP_5169 and PP_4305)

51. thiosulfate transport via ABC system periplasm, EC 3.6.3.25
   ATP [cytosol] + H2O [cytosol] + Thiosulfate [compartment p] → ADP [cytosol] + H+ [cytosol] + Phosphate [cytosol] + Thiosulfate [cytosol]
   Genes: (PP_5168 and PP_5171 and PP_5170 and PP_5169) or (PP_5168 and PP_5170 and PP_5169 and PP_4305)

52. tungstate transport via ABC system periplasm, EC 3.6.3.55
   ATP [cytosol] + H2O [cytosol] + Tungstate [compartment p] → ADP [cytosol] + H+ [cytosol] + Phosphate [cytosol] + Tungstate [cytosol]
   Genes: PP_3828 and PP_3829 and PP_3830

53. arsenate reductase, EC 1.20.4.1
   Arsenate + 2 Reduced glutathione → Arsenite + Oxidized glutathione + H2O  (cytosol)
   Genes: PP_1645 or PP_2716

54. Cadmium Cd2 ABC transporter periplasm, EC 3.6.3.3, 3.6.3.46
   ATP [cytosol] + Cadmium [cytosol] + H2O [cytosol] → ADP [cytosol] + Cadmium [compartment p] + H+ [cytosol] + Phosphate [cytosol]
   Genes: PP_5139

55. cadmium 2 transport in via permease no H
   Cadmium [compartment p] → Cadmium [cytosol]

56. cadmium Cd2 transport out via proton antiport periplasm
   Cadmium [cytosol] + H+ [compartment p] → Cadmium [compartment p] + H+ [cytosol]
   Genes: PP_4774

57. cobalt Co2 transport out via proton antiport periplasm
   Co2+ [cytosol] + H+ [compartment p] → Co2+ [compartment p] + H+ [cytosol]
   Genes: PP_4774

58. cobalt transport in via permease no H
   Co2+ [compartment p] → Co2+ [cytosol]
   Genes: PP_2955 or PP_1843

59. Copper Cu2 ABC transporter periplasm, EC 3.6.3, 3.6.3.4
   ATP [cytosol] + Copper [cytosol] + H2O [cytosol] → ADP [cytosol] + Copper [compartment p] + H+ [cytosol] + Phosphate [cytosol]
   Genes: PP_0586

60. copper transport in via permease no H
   Copper [compartment p] → Copper [cytosol]

61. Potassium ABC transporter periplasm, EC 3.6.3.10, 3.6.3.12
   ATP [cytosol] + H2O [cytosol] + Potassium [compartment p] → ADP [cytosol] + H+ [cytosol] + Potassium [cytosol] + Phosphate [cytosol]
   Genes: PP_4161 and PP_4160 and PP_4159

62. potassium transport out via proton antiport periplasm
   H+ [compartment p] + Potassium [cytosol] → H+ [cytosol] + Potassium [compartment p]
   Genes: PP_5246 or PP_5066 or (PP_2230 and PP_2229 and PP_2228 and PP_2227 and PP_2226 and PP_2225) or PP_0713

63. potassium transport in via proton symport periplasm
   H+ [compartment p] + Potassium [compartment p] → H+ [cytosol] + Potassium [cytosol]
   Genes: PP_1200 or (PP_0065 and PP_3953) or (PP_0065 and PP_4507)

64. manganese Mn2 transport out via proton antiport periplasm
   H+ [compartment p] + Manganese [cytosol] → H+ [cytosol] + Manganese [compartment p]
   Genes: PP_4774

65. manganese transport via ABC system periplasm, EC 3.6.3.35
   ATP [cytosol] + H2O [cytosol] + Manganese [compartment p] → ADP [cytosol] + H+ [cytosol] + Manganese [cytosol] + Phosphate [cytosol]
   Genes: PP_3801 and PP_3802 and PP_3803

66. nickle Ni2 transport out via proton antiport periplasm
   H+ [compartment p] + Nickel [cytosol] → H+ [cytosol] + Nickel [compartment p]
   Genes: PP_4774

67. nickel 2 transport in via permease no H
   Nickel [compartment p] → Nickel [cytosol]
   Genes: PP_1843

68. nickel transport via ABC system uptake periplasm, EC 3.6.3.24
   ATP [cytosol] + H2O [cytosol] + Nickel [compartment p] → ADP [cytosol] + H+ [cytosol] + Nickel [cytosol] + Phosphate [cytosol]
   Genes: PP_2645

69. selenate glutathione reductase
   4 Reduced glutathione + 2 H+ + Selenite → Selenodiglutathione + Oxidized glutathione + 3 H2O  (cytosol)

70. selenate glutathione reductase II
   Selenodiglutathione + H+ + Nicotinamide adenine dinucleotide phosphate - reduced → Glutathiolselenolate + Reduced glutathione + Nicotinamide adenine dinucleotide phosphate  (cytosol)

71. selenate glutathione reductase III
   Glutathiolselenolate + Nicotinamide adenine dinucleotide phosphate - reduced → Reduced glutathione + Nicotinamide adenine dinucleotide phosphate + Selenide  (cytosol)

72. Zinc Zn2 ABC transporter efflux periplasm, EC 3.6.3.5
   ATP [cytosol] + H2O [cytosol] + Zinc [cytosol] → ADP [cytosol] + H+ [cytosol] + Phosphate [cytosol] + Zinc [compartment p]
   Genes: PP_5139

73. zinc Zn2 transport via ABC system periplasm, EC 3.6.3.5
   ATP [cytosol] + H2O [cytosol] + Zinc [compartment p] → ADP [cytosol] + H+ [cytosol] + Phosphate [cytosol] + Zinc [cytosol]
   Genes: (PP_0120 and PP_0117 and PP_0118) or (PP_3801 and PP_3802 and PP_3803)

74. zinc Zn2 transport out via proton antiport periplasm
   H+ [compartment p] + Zinc [cytosol] → H+ [cytosol] + Zinc [compartment p]
   Genes: PP_4774

Genes: PP_s0001, PP_1645, PP_2716, PP_0928, PP_5139, PP_4774, PP_3959, PP_2955, PP_1843, PP_0586, PP_0238, PP_2765, PP_3219, PP_2417, PP_2416, PP_2418, PP_4881, PP_4882, PP_1078, PP_5196, PP_5195, PP_5380, PP_2205, PP_1082, PP_4161, PP_4160, PP_4159, PP_1200, PP_0065, PP_3953, PP_4507, PP_5246, PP_5066, PP_2230, PP_2229, PP_2228, PP_2227, PP_2226, PP_2225, PP_0713, PP_4471, PP_2645, PP_3801, PP_3802, PP_3803, PP_3828, PP_3829, PP_3830, PP_4031, PP_1132, PP_3958, PP_5233, PP_2106, yfdC, PP_2092, PP_1373, PP_4103, PP_2658, PP_2659, PP_2657, PP_2656, PP_5327, PP_5326, PP_5328, PP_5329, PP_0233, PP_0232, PP_0231, PP_0237, PP_0240, PP_0239, PP_5168, PP_5171, PP_5170, PP_4305, PP_5169, PP_0718, PP_1407, PP_0120, PP_0117, PP_0118

Subsystem: Inorganic Ion Transport and Metabolism